zealexin biosynthesis in an organism or community that the file does not name
Subsystem of Generated from BioCyc Pathway/Genome Database (bernardnguyen/RetSynth), a genome-scale metabolic model of an organism or community that the file does not name. It holds 5 reactions and 1 gene.

- (S)-beta-bisabolene -> (S)-beta-macrocarpene in the CCO-CYTOSOL. (S)-beta-macrocarpene lyase (decyclizing) (EC 5.5.1.17), encoded by G-12279.
- H+ + (S)-beta-macrocarpene + NADPH + oxygen -> [4-(5,5-dimethylcyclohex-1-en-1-yl)-cyclohex-1-en-1-yl] methanol + NADP+ + H2O in the CCO-CYTOSOL. RXN-12656 (EC 1.14.13.-), no gene assigned.
- [4-(5,5-dimethylcyclohex-1-en-1-yl)-cyclohex-1-en-1-yl] methanol + oxygen + NADPH + H+ -> 4-(5,5-dimethylcyclohex-1-en-1-yl)cyclohex-1-ene-1-carbaldehyde + 2 H2O + NADP+ in the CCO-CYTOSOL. RXN-12657 (EC 1.14.13.-), no gene assigned.
- 4-(5,5-dimethylcyclohex-1-en-1-yl)cyclohex-1-ene-1-carbaldehyde + NADPH + oxygen -> zealexin A1 + NADP+ + H2O in the CCO-CYTOSOL. RXN-12605 (EC 1.14.13.-), no gene assigned.
- zealexin A1 + an oxidized electron acceptor -> zealexin B1 + a reduced electron acceptor in the CCO-CYTOSOL. RXN-12608, no gene assigned.